# Pancreatic lipase-related protein 2 (gene PNLIPRP2, UniProt P54317, HMDBP00245, locus 10q25.3); also called PL-RP2, Galactolipase (part 8 of 28)

Organism: Homo sapiens

## Associated metabolites
TG(20:0/14:0/20:3(5Z,8Z,11Z)); TG(20:0/14:0/22:1(13Z)); TG(20:0/14:0/24:1(15Z)); TG(20:0/14:0/18:2(9Z,12Z)); TG(20:0/14:0/18:3(6Z,9Z,12Z)); TG(20:0/14:0/20:2n6); TG(20:0/14:0/20:3n6); TG(20:0/14:0/20:4(5Z,8Z,11Z,14Z)); TG(20:0/14:0/22:2(13Z,16Z)); TG(20:0/14:0/22:4(7Z,10Z,13Z,16Z)); TG(20:0/14:0/22:5(4Z,7Z,10Z,13Z,16Z)); TG(20:0/14:0/18:3(9Z,12Z,15Z)); TG(20:0/14:0/18:4(6Z,9Z,12Z,15Z)); TG(20:0/14:0/20:4(8Z,11Z,14Z,17Z)); TG(20:0/14:0/20:5(5Z,8Z,11Z,14Z,17Z)); TG(20:0/14:0/22:5(7Z,10Z,13Z,16Z,19Z)); TG(20:0/14:0/22:6(4Z,7Z,10Z,13Z,16Z,19Z)); TG(20:0/14:0/O-18:0); TG(20:0/15:0/20:0); TG(20:0/15:0/22:0); TG(20:0/15:0/24:0); TG(20:0/15:0/14:1(9Z)); TG(20:0/15:0/16:1(9Z)); TG(20:0/15:0/18:1(11Z)); TG(20:0/15:0/18:1(9Z)); TG(20:0/15:0/20:1(11Z)); TG(20:0/15:0/20:3(5Z,8Z,11Z)); TG(20:0/15:0/22:1(13Z)); TG(20:0/15:0/24:1(15Z)); TG(20:0/15:0/18:2(9Z,12Z)); TG(20:0/15:0/18:3(6Z,9Z,12Z)); TG(20:0/15:0/20:2n6); TG(20:0/15:0/20:3n6); TG(20:0/15:0/20:4(5Z,8Z,11Z,14Z)); TG(20:0/15:0/22:2(13Z,16Z)); TG(20:0/15:0/22:4(7Z,10Z,13Z,16Z)); TG(20:0/15:0/22:5(4Z,7Z,10Z,13Z,16Z)); TG(20:0/15:0/18:3(9Z,12Z,15Z)); TG(20:0/15:0/18:4(6Z,9Z,12Z,15Z)); TG(20:0/15:0/20:4(8Z,11Z,14Z,17Z)); TG(20:0/15:0/20:5(5Z,8Z,11Z,14Z,17Z)); TG(20:0/15:0/22:5(7Z,10Z,13Z,16Z,19Z)); TG(20:0/15:0/22:6(4Z,7Z,10Z,13Z,16Z,19Z)); TG(20:0/15:0/O-18:0); TG(20:0/16:0/20:0); TG(20:0/16:0/22:0); TG(20:0/16:0/24:0); TG(20:0/16:0/14:1(9Z)); TG(20:0/16:0/16:1(9Z)); TG(20:0/16:0/18:1(11Z)); TG(20:0/16:0/18:1(9Z)); TG(20:0/16:0/20:1(11Z)); TG(20:0/16:0/20:3(5Z,8Z,11Z)); TG(20:0/16:0/22:1(13Z)); TG(20:0/16:0/24:1(15Z)); TG(20:0/16:0/18:2(9Z,12Z)); TG(20:0/16:0/18:3(6Z,9Z,12Z)); TG(20:0/16:0/20:2n6); TG(20:0/16:0/20:3n6); TG(20:0/16:0/20:4(5Z,8Z,11Z,14Z)); TG(20:0/16:0/22:2(13Z,16Z)); TG(20:0/16:0/22:4(7Z,10Z,13Z,16Z)); TG(20:0/16:0/22:5(4Z,7Z,10Z,13Z,16Z)); TG(20:0/16:0/18:3(9Z,12Z,15Z)); TG(20:0/16:0/18:4(6Z,9Z,12Z,15Z)); TG(20:0/16:0/20:4(8Z,11Z,14Z,17Z)); TG(20:0/16:0/20:5(5Z,8Z,11Z,14Z,17Z)); TG(20:0/16:0/22:5(7Z,10Z,13Z,16Z,19Z)); TG(20:0/16:0/22:6(4Z,7Z,10Z,13Z,16Z,19Z)); TG(20:0/16:0/O-18:0); TG(20:0/18:0/20:0); TG(20:0/18:0/22:0); TG(20:0/18:0/24:0); TG(20:0/18:0/14:1(9Z)); TG(20:0/18:0/16:1(9Z)); TG(20:0/18:0/18:1(11Z)); TG(20:0/18:0/18:1(9Z)); TG(20:0/18:0/20:1(11Z)); TG(20:0/18:0/20:3(5Z,8Z,11Z)); TG(20:0/18:0/22:1(13Z)); TG(20:0/18:0/24:1(15Z)); TG(20:0/18:0/18:2(9Z,12Z)); TG(20:0/18:0/18:3(6Z,9Z,12Z)); TG(20:0/18:0/20:2n6); TG(20:0/18:0/20:3n6); TG(20:0/18:0/20:4(5Z,8Z,11Z,14Z)); TG(20:0/18:0/22:2(13Z,16Z)); TG(20:0/18:0/22:4(7Z,10Z,13Z,16Z)); TG(20:0/18:0/22:5(4Z,7Z,10Z,13Z,16Z)); TG(20:0/18:0/18:3(9Z,12Z,15Z)); TG(20:0/18:0/18:4(6Z,9Z,12Z,15Z)); TG(20:0/18:0/20:4(8Z,11Z,14Z,17Z)); TG(20:0/18:0/20:5(5Z,8Z,11Z,14Z,17Z)); TG(20:0/18:0/22:5(7Z,10Z,13Z,16Z,19Z)); TG(20:0/18:0/22:6(4Z,7Z,10Z,13Z,16Z,19Z)); TG(20:0/18:0/O-18:0); TG(20:0/20:0/22:0); TG(20:0/20:0/24:0); TG(20:0/20:0/14:1(9Z)); TG(20:0/20:0/16:1(9Z)); TG(20:0/20:0/18:1(11Z)); TG(20:0/20:0/18:1(9Z)); TG(20:0/20:0/20:3(5Z,8Z,11Z)); TG(20:0/20:0/22:1(13Z)); TG(20:0/20:0/24:1(15Z)); TG(20:0/20:0/18:2(9Z,12Z)); TG(20:0/20:0/18:3(6Z,9Z,12Z)); TG(20:0/20:0/20:2n6); TG(20:0/20:0/20:3n6); TG(20:0/20:0/22:2(13Z,16Z)); TG(20:0/20:0/22:4(7Z,10Z,13Z,16Z)); TG(20:0/20:0/22:5(4Z,7Z,10Z,13Z,16Z)); TG(20:0/20:0/18:3(9Z,12Z,15Z)); TG(20:0/20:0/18:4(6Z,9Z,12Z,15Z)); TG(20:0/20:0/20:4(8Z,11Z,14Z,17Z)); TG(20:0/20:0/20:5(5Z,8Z,11Z,14Z,17Z)); TG(20:0/20:0/22:5(7Z,10Z,13Z,16Z,19Z)); TG(20:0/20:0/22:6(4Z,7Z,10Z,13Z,16Z,19Z)); TG(20:0/20:0/O-18:0); TG(20:0/22:0/20:0); TG(20:0/22:0/22:0); TG(20:0/22:0/24:0); TG(20:0/22:0/14:1(9Z)); TG(20:0/22:0/16:1(9Z)); TG(20:0/22:0/18:1(11Z)); TG(20:0/22:0/18:1(9Z)); TG(20:0/22:0/20:1(11Z)); TG(20:0/22:0/20:3(5Z,8Z,11Z)); TG(20:0/22:0/22:1(13Z)); TG(20:0/22:0/24:1(15Z)); TG(20:0/22:0/18:2(9Z,12Z)); TG(20:0/22:0/18:3(6Z,9Z,12Z)); TG(20:0/22:0/20:2n6); TG(20:0/22:0/20:3n6); TG(20:0/22:0/20:4(5Z,8Z,11Z,14Z)); TG(20:0/22:0/22:2(13Z,16Z)); TG(20:0/22:0/22:4(7Z,10Z,13Z,16Z)); TG(20:0/22:0/22:5(4Z,7Z,10Z,13Z,16Z)); TG(20:0/22:0/18:3(9Z,12Z,15Z)); TG(20:0/22:0/18:4(6Z,9Z,12Z,15Z)); TG(20:0/22:0/20:4(8Z,11Z,14Z,17Z)); TG(20:0/22:0/20:5(5Z,8Z,11Z,14Z,17Z)); TG(20:0/22:0/22:5(7Z,10Z,13Z,16Z,19Z)); TG(20:0/22:0/22:6(4Z,7Z,10Z,13Z,16Z,19Z)); TG(20:0/22:0/O-18:0); TG(20:0/24:0/20:0); TG(20:0/24:0/22:0); TG(20:0/24:0/24:0); TG(20:0/24:0/14:1(9Z)); TG(20:0/24:0/16:1(9Z)); TG(20:0/24:0/18:1(11Z)); TG(20:0/24:0/18:1(9Z)); TG(20:0/24:0/20:1(11Z)); TG(20:0/24:0/20:3(5Z,8Z,11Z)); TG(20:0/24:0/22:1(13Z)); TG(20:0/24:0/24:1(15Z)); TG(20:0/24:0/18:2(9Z,12Z)); TG(20:0/24:0/18:3(6Z,9Z,12Z)); TG(20:0/24:0/20:2n6); TG(20:0/24:0/20:3n6); TG(20:0/24:0/20:4(5Z,8Z,11Z,14Z)); TG(20:0/24:0/22:2(13Z,16Z)); TG(20:0/24:0/22:4(7Z,10Z,13Z,16Z)); TG(20:0/24:0/22:5(4Z,7Z,10Z,13Z,16Z)); TG(20:0/24:0/18:3(9Z,12Z,15Z)); TG(20:0/24:0/18:4(6Z,9Z,12Z,15Z)); TG(20:0/24:0/20:4(8Z,11Z,14Z,17Z)); TG(20:0/24:0/20:5(5Z,8Z,11Z,14Z,17Z)); TG(20:0/24:0/22:5(7Z,10Z,13Z,16Z,19Z)); TG(20:0/24:0/22:6(4Z,7Z,10Z,13Z,16Z,19Z)); TG(20:0/24:0/O-18:0); TG(20:0/14:1(9Z)/20:0); TG(20:0/14:1(9Z)/22:0); TG(20:0/14:1(9Z)/24:0); TG(20:0/14:1(9Z)/14:1(9Z)); TG(20:0/14:1(9Z)/16:1(9Z)); TG(20:0/14:1(9Z)/18:1(11Z)); TG(20:0/14:1(9Z)/18:1(9Z)); TG(20:0/14:1(9Z)/20:1(11Z)); TG(20:0/14:1(9Z)/20:3(5Z,8Z,11Z)); TG(20:0/14:1(9Z)/22:1(13Z)); TG(20:0/14:1(9Z)/24:1(15Z)); TG(20:0/14:1(9Z)/18:2(9Z,12Z)); TG(20:0/14:1(9Z)/18:3(6Z,9Z,12Z)); TG(20:0/14:1(9Z)/20:2n6); TG(20:0/14:1(9Z)/20:3n6); TG(20:0/14:1(9Z)/20:4(5Z,8Z,11Z,14Z)); TG(20:0/14:1(9Z)/22:2(13Z,16Z)); TG(20:0/14:1(9Z)/22:4(7Z,10Z,13Z,16Z)); TG(20:0/14:1(9Z)/22:5(4Z,7Z,10Z,13Z,16Z)); TG(20:0/14:1(9Z)/18:3(9Z,12Z,15Z)); TG(20:0/14:1(9Z)/18:4(6Z,9Z,12Z,15Z)); TG(20:0/14:1(9Z)/20:4(8Z,11Z,14Z,17Z)); TG(20:0/14:1(9Z)/20:5(5Z,8Z,11Z,14Z,17Z)); TG(20:0/14:1(9Z)/22:5(7Z,10Z,13Z,16Z,19Z)); TG(20:0/14:1(9Z)/22:6(4Z,7Z,10Z,13Z,16Z,19Z)); TG(20:0/14:1(9Z)/O-18:0); TG(20:0/16:1(9Z)/20:0); TG(20:0/16:1(9Z)/22:0); TG(20:0/16:1(9Z)/24:0); TG(20:0/16:1(9Z)/14:1(9Z)); TG(20:0/16:1(9Z)/16:1(9Z)); TG(20:0/16:1(9Z)/18:1(11Z)); TG(20:0/16:1(9Z)/18:1(9Z)); TG(20:0/16:1(9Z)/20:1(11Z)); TG(20:0/16:1(9Z)/20:3(5Z,8Z,11Z)); TG(20:0/16:1(9Z)/22:1(13Z)); TG(20:0/16:1(9Z)/24:1(15Z)); TG(20:0/16:1(9Z)/18:2(9Z,12Z)); TG(20:0/16:1(9Z)/18:3(6Z,9Z,12Z)); TG(20:0/16:1(9Z)/20:2n6); TG(20:0/16:1(9Z)/20:3n6); TG(20:0/16:1(9Z)/20:4(5Z,8Z,11Z,14Z)); TG(20:0/16:1(9Z)/22:2(13Z,16Z)); TG(20:0/16:1(9Z)/22:4(7Z,10Z,13Z,16Z)); TG(20:0/16:1(9Z)/22:5(4Z,7Z,10Z,13Z,16Z)); TG(20:0/16:1(9Z)/18:3(9Z,12Z,15Z)); TG(20:0/16:1(9Z)/18:4(6Z,9Z,12Z,15Z)); TG(20:0/16:1(9Z)/20:4(8Z,11Z,14Z,17Z)); TG(20:0/16:1(9Z)/20:5(5Z,8Z,11Z,14Z,17Z)); TG(20:0/16:1(9Z)/22:5(7Z,10Z,13Z,16Z,19Z)); TG(20:0/16:1(9Z)/22:6(4Z,7Z,10Z,13Z,16Z,19Z)); TG(20:0/16:1(9Z)/O-18:0); TG(20:0/18:1(11Z)/20:0); TG(20:0/18:1(11Z)/22:0); TG(20:0/18:1(11Z)/24:0); TG(20:0/18:1(11Z)/14:1(9Z)); TG(20:0/18:1(11Z)/16:1(9Z)); TG(20:0/18:1(11Z)/18:1(11Z)); TG(20:0/18:1(11Z)/18:1(9Z)); TG(20:0/18:1(11Z)/20:1(11Z)); TG(20:0/18:1(11Z)/20:3(5Z,8Z,11Z)); TG(20:0/18:1(11Z)/22:1(13Z)); TG(20:0/18:1(11Z)/24:1(15Z)); TG(20:0/18:1(11Z)/18:2(9Z,12Z)); TG(20:0/18:1(11Z)/18:3(6Z,9Z,12Z)); TG(20:0/18:1(11Z)/20:2n6); TG(20:0/18:1(11Z)/20:3n6); TG(20:0/18:1(11Z)/20:4(5Z,8Z,11Z,14Z)); TG(20:0/18:1(11Z)/22:2(13Z,16Z)); TG(20:0/18:1(11Z)/22:4(7Z,10Z,13Z,16Z)); TG(20:0/18:1(11Z)/22:5(4Z,7Z,10Z,13Z,16Z)); TG(20:0/18:1(11Z)/18:3(9Z,12Z,15Z)); TG(20:0/18:1(11Z)/18:4(6Z,9Z,12Z,15Z)); TG(20:0/18:1(11Z)/20:4(8Z,11Z,14Z,17Z)); TG(20:0/18:1(11Z)/20:5(5Z,8Z,11Z,14Z,17Z)); TG(20:0/18:1(11Z)/22:5(7Z,10Z,13Z,16Z,19Z)); TG(20:0/18:1(11Z)/22:6(4Z,7Z,10Z,13Z,16Z,19Z)); TG(20:0/18:1(11Z)/O-18:0); TG(20:0/18:1(9Z)/20:0); TG(20:0/18:1(9Z)/22:0); TG(20:0/18:1(9Z)/24:0); TG(20:0/18:1(9Z)/14:1(9Z)); TG(20:0/18:1(9Z)/16:1(9Z)); TG(20:0/18:1(9Z)/18:1(11Z)); TG(20:0/18:1(9Z)/18:1(9Z)); TG(20:0/18:1(9Z)/20:1(11Z)); TG(20:0/18:1(9Z)/20:3(5Z,8Z,11Z)); TG(20:0/18:1(9Z)/22:1(13Z)); TG(20:0/18:1(9Z)/24:1(15Z)); TG(20:0/18:1(9Z)/18:2(9Z,12Z)); TG(20:0/18:1(9Z)/18:3(6Z,9Z,12Z)); TG(20:0/18:1(9Z)/20:2n6); TG(20:0/18:1(9Z)/20:3n6); TG(20:0/18:1(9Z)/20:4(5Z,8Z,11Z,14Z)); TG(20:0/18:1(9Z)/22:2(13Z,16Z)); TG(20:0/18:1(9Z)/22:4(7Z,10Z,13Z,16Z)); TG(20:0/18:1(9Z)/22:5(4Z,7Z,10Z,13Z,16Z)); TG(20:0/18:1(9Z)/18:3(9Z,12Z,15Z)); TG(20:0/18:1(9Z)/18:4(6Z,9Z,12Z,15Z)); TG(20:0/18:1(9Z)/20:4(8Z,11Z,14Z,17Z)); TG(20:0/18:1(9Z)/20:5(5Z,8Z,11Z,14Z,17Z)); TG(20:0/18:1(9Z)/22:5(7Z,10Z,13Z,16Z,19Z)); TG(20:0/18:1(9Z)/22:6(4Z,7Z,10Z,13Z,16Z,19Z)); TG(20:0/18:1(9Z)/O-18:0); TG(20:0/20:1(11Z)/20:0); TG(20:0/20:1(11Z)/22:0); TG(20:0/20:1(11Z)/24:0); TG(20:0/20:1(11Z)/14:1(9Z)); TG(20:0/20:1(11Z)/16:1(9Z)); TG(20:0/20:1(11Z)/18:1(11Z)); TG(20:0/20:1(11Z)/18:1(9Z)); TG(20:0/20:1(11Z)/20:3(5Z,8Z,11Z)); TG(20:0/20:1(11Z)/22:1(13Z)); TG(20:0/20:1(11Z)/24:1(15Z)); TG(20:0/20:1(11Z)/18:2(9Z,12Z)); TG(20:0/20:1(11Z)/18:3(6Z,9Z,12Z)); TG(20:0/20:1(11Z)/20:2n6); TG(20:0/20:1(11Z)/20:3n6); TG(20:0/20:1(11Z)/22:2(13Z,16Z)); TG(20:0/20:1(11Z)/22:4(7Z,10Z,13Z,16Z)); TG(20:0/20:1(11Z)/22:5(4Z,7Z,10Z,13Z,16Z)); TG(20:0/20:1(11Z)/18:3(9Z,12Z,15Z)); TG(20:0/20:1(11Z)/18:4(6Z,9Z,12Z,15Z)); TG(20:0/20:1(11Z)/20:4(8Z,11Z,14Z,17Z)); TG(20:0/20:1(11Z)/20:5(5Z,8Z,11Z,14Z,17Z)); TG(20:0/20:1(11Z)/22:5(7Z,10Z,13Z,16Z,19Z)); TG(20:0/20:1(11Z)/22:6(4Z,7Z,10Z,13Z,16Z,19Z)); TG(20:0/20:1(11Z)/O-18:0); TG(20:0/20:3(5Z,8Z,11Z)/20:0); TG(20:0/20:3(5Z,8Z,11Z)/22:0); TG(20:0/20:3(5Z,8Z,11Z)/24:0); TG(20:0/20:3(5Z,8Z,11Z)/14:1(9Z)); TG(20:0/20:3(5Z,8Z,11Z)/16:1(9Z)); TG(20:0/20:3(5Z,8Z,11Z)/18:1(11Z)); TG(20:0/20:3(5Z,8Z,11Z)/18:1(9Z)); TG(20:0/20:3(5Z,8Z,11Z)/20:1(11Z)); TG(20:0/20:3(5Z,8Z,11Z)/20:3(5Z,8Z,11Z)); TG(20:0/20:3(5Z,8Z,11Z)/22:1(13Z)); TG(20:0/20:3(5Z,8Z,11Z)/24:1(15Z)); TG(20:0/20:3(5Z,8Z,11Z)/18:2(9Z,12Z)); TG(20:0/20:3(5Z,8Z,11Z)/18:3(6Z,9Z,12Z)); TG(20:0/20:3(5Z,8Z,11Z)/20:2n6); TG(20:0/20:3(5Z,8Z,11Z)/20:3n6); TG(20:0/20:3(5Z,8Z,11Z)/20:4(5Z,8Z,11Z,14Z)); TG(20:0/20:3(5Z,8Z,11Z)/22:2(13Z,16Z)); TG(20:0/20:3(5Z,8Z,11Z)/22:4(7Z,10Z,13Z,16Z)); TG(20:0/20:3(5Z,8Z,11Z)/22:5(4Z,7Z,10Z,13Z,16Z)); TG(20:0/20:3(5Z,8Z,11Z)/18:3(9Z,12Z,15Z)); TG(20:0/20:3(5Z,8Z,11Z)/18:4(6Z,9Z,12Z,15Z)); TG(20:0/20:3(5Z,8Z,11Z)/20:4(8Z,11Z,14Z,17Z)); TG(20:0/20:3(5Z,8Z,11Z)/20:5(5Z,8Z,11Z,14Z,17Z)); TG(20:0/20:3(5Z,8Z,11Z)/22:5(7Z,10Z,13Z,16Z,19Z)); TG(20:0/20:3(5Z,8Z,11Z)/22:6(4Z,7Z,10Z,13Z,16Z,19Z)); TG(20:0/20:3(5Z,8Z,11Z)/O-18:0); TG(20:0/22:1(13Z)/20:0); TG(20:0/22:1(13Z)/22:0); TG(20:0/22:1(13Z)/24:0); TG(20:0/22:1(13Z)/14:1(9Z)); TG(20:0/22:1(13Z)/16:1(9Z)); TG(20:0/22:1(13Z)/18:1(11Z)); TG(20:0/22:1(13Z)/18:1(9Z)); TG(20:0/22:1(13Z)/20:1(11Z)); TG(20:0/22:1(13Z)/20:3(5Z,8Z,11Z)); TG(20:0/22:1(13Z)/22:1(13Z)); TG(20:0/22:1(13Z)/24:1(15Z)); TG(20:0/22:1(13Z)/18:2(9Z,12Z)); TG(20:0/22:1(13Z)/18:3(6Z,9Z,12Z)); TG(20:0/22:1(13Z)/20:2n6); TG(20:0/22:1(13Z)/20:3n6); TG(20:0/22:1(13Z)/20:4(5Z,8Z,11Z,14Z)); TG(20:0/22:1(13Z)/22:2(13Z,16Z)); TG(20:0/22:1(13Z)/22:4(7Z,10Z,13Z,16Z)); TG(20:0/22:1(13Z)/22:5(4Z,7Z,10Z,13Z,16Z)); TG(20:0/22:1(13Z)/18:3(9Z,12Z,15Z)); TG(20:0/22:1(13Z)/18:4(6Z,9Z,12Z,15Z)); TG(20:0/22:1(13Z)/20:4(8Z,11Z,14Z,17Z)); TG(20:0/22:1(13Z)/20:5(5Z,8Z,11Z,14Z,17Z)); TG(20:0/22:1(13Z)/22:5(7Z,10Z,13Z,16Z,19Z)); TG(20:0/22:1(13Z)/22:6(4Z,7Z,10Z,13Z,16Z,19Z)); TG(20:0/22:1(13Z)/O-18:0); TG(20:0/24:1(15Z)/20:0); TG(20:0/24:1(15Z)/22:0); TG(20:0/24:1(15Z)/24:0); TG(20:0/24:1(15Z)/14:1(9Z)); TG(20:0/24:1(15Z)/16:1(9Z)); TG(20:0/24:1(15Z)/18:1(11Z)); TG(20:0/24:1(15Z)/18:1(9Z)); TG(20:0/24:1(15Z)/20:1(11Z)); TG(20:0/24:1(15Z)/20:3(5Z,8Z,11Z)); TG(20:0/24:1(15Z)/22:1(13Z)); TG(20:0/24:1(15Z)/24:1(15Z)); TG(20:0/24:1(15Z)/18:2(9Z,12Z)); TG(20:0/24:1(15Z)/18:3(6Z,9Z,12Z)); TG(20:0/24:1(15Z)/20:2n6); TG(20:0/24:1(15Z)/20:3n6); TG(20:0/24:1(15Z)/20:4(5Z,8Z,11Z,14Z)); TG(20:0/24:1(15Z)/22:2(13Z,16Z)); TG(20:0/24:1(15Z)/22:4(7Z,10Z,13Z,16Z)); TG(20:0/24:1(15Z)/22:5(4Z,7Z,10Z,13Z,16Z)); TG(20:0/24:1(15Z)/18:3(9Z,12Z,15Z)); TG(20:0/24:1(15Z)/18:4(6Z,9Z,12Z,15Z)); TG(20:0/24:1(15Z)/20:4(8Z,11Z,14Z,17Z)); TG(20:0/24:1(15Z)/20:5(5Z,8Z,11Z,14Z,17Z)); TG(20:0/24:1(15Z)/22:5(7Z,10Z,13Z,16Z,19Z)); TG(20:0/24:1(15Z)/22:6(4Z,7Z,10Z,13Z,16Z,19Z)); TG(20:0/24:1(15Z)/O-18:0); TG(20:0/18:2(9Z,12Z)/20:0); TG(20:0/18:2(9Z,12Z)/22:0); TG(20:0/18:2(9Z,12Z)/24:0); TG(20:0/18:2(9Z,12Z)/14:1(9Z)); TG(20:0/18:2(9Z,12Z)/16:1(9Z)); TG(20:0/18:2(9Z,12Z)/18:1(11Z)); TG(20:0/18:2(9Z,12Z)/18:1(9Z)); TG(20:0/18:2(9Z,12Z)/20:1(11Z)); TG(20:0/18:2(9Z,12Z)/20:3(5Z,8Z,11Z)); TG(20:0/18:2(9Z,12Z)/22:1(13Z)); TG(20:0/18:2(9Z,12Z)/24:1(15Z)); TG(20:0/18:2(9Z,12Z)/18:2(9Z,12Z)); TG(20:0/18:2(9Z,12Z)/18:3(6Z,9Z,12Z)); TG(20:0/18:2(9Z,12Z)/20:2n6); TG(20:0/18:2(9Z,12Z)/20:3n6); TG(20:0/18:2(9Z,12Z)/20:4(5Z,8Z,11Z,14Z)); TG(20:0/18:2(9Z,12Z)/22:2(13Z,16Z)); TG(20:0/18:2(9Z,12Z)/22:4(7Z,10Z,13Z,16Z)); TG(20:0/18:2(9Z,12Z)/22:5(4Z,7Z,10Z,13Z,16Z)); TG(20:0/18:2(9Z,12Z)/18:3(9Z,12Z,15Z)); TG(20:0/18:2(9Z,12Z)/18:4(6Z,9Z,12Z,15Z)); TG(20:0/18:2(9Z,12Z)/20:4(8Z,11Z,14Z,17Z)); TG(20:0/18:2(9Z,12Z)/20:5(5Z,8Z,11Z,14Z,17Z)); TG(20:0/18:2(9Z,12Z)/22:5(7Z,10Z,13Z,16Z,19Z)); TG(20:0/18:2(9Z,12Z)/22:6(4Z,7Z,10Z,13Z,16Z,19Z)); TG(20:0/18:2(9Z,12Z)/O-18:0); TG(20:0/18:3(6Z,9Z,12Z)/20:0); TG(20:0/18:3(6Z,9Z,12Z)/22:0); TG(20:0/18:3(6Z,9Z,12Z)/24:0); TG(20:0/18:3(6Z,9Z,12Z)/14:1(9Z)); TG(20:0/18:3(6Z,9Z,12Z)/16:1(9Z)); TG(20:0/18:3(6Z,9Z,12Z)/18:1(11Z)); TG(20:0/18:3(6Z,9Z,12Z)/18:1(9Z)); TG(20:0/18:3(6Z,9Z,12Z)/20:1(11Z)); TG(20:0/18:3(6Z,9Z,12Z)/20:3(5Z,8Z,11Z)); TG(20:0/18:3(6Z,9Z,12Z)/22:1(13Z)); TG(20:0/18:3(6Z,9Z,12Z)/24:1(15Z)); TG(20:0/18:3(6Z,9Z,12Z)/18:2(9Z,12Z)); TG(20:0/18:3(6Z,9Z,12Z)/18:3(6Z,9Z,12Z)); TG(20:0/18:3(6Z,9Z,12Z)/20:2n6); TG(20:0/18:3(6Z,9Z,12Z)/20:3n6); TG(20:0/18:3(6Z,9Z,12Z)/20:4(5Z,8Z,11Z,14Z)); TG(20:0/18:3(6Z,9Z,12Z)/22:2(13Z,16Z)); TG(20:0/18:3(6Z,9Z,12Z)/22:4(7Z,10Z,13Z,16Z)); TG(20:0/18:3(6Z,9Z,12Z)/22:5(4Z,7Z,10Z,13Z,16Z)); TG(20:0/18:3(6Z,9Z,12Z)/18:3(9Z,12Z,15Z)); TG(20:0/18:3(6Z,9Z,12Z)/18:4(6Z,9Z,12Z,15Z)); TG(20:0/18:3(6Z,9Z,12Z)/20:4(8Z,11Z,14Z,17Z)); TG(20:0/18:3(6Z,9Z,12Z)/20:5(5Z,8Z,11Z,14Z,17Z)); TG(20:0/18:3(6Z,9Z,12Z)/22:5(7Z,10Z,13Z,16Z,19Z)); TG(20:0/18:3(6Z,9Z,12Z)/22:6(4Z,7Z,10Z,13Z,16Z,19Z)); TG(20:0/18:3(6Z,9Z,12Z)/O-18:0); TG(20:0/20:2n6/20:0); TG(20:0/20:2n6/22:0); TG(20:0/20:2n6/24:0); TG(20:0/20:2n6/14:1(9Z)); TG(20:0/20:2n6/16:1(9Z)); TG(20:0/20:2n6/18:1(11Z)); TG(20:0/20:2n6/18:1(9Z)); TG(20:0/20:2n6/20:1(11Z)); TG(20:0/20:2n6/20:3(5Z,8Z,11Z)); TG(20:0/20:2n6/22:1(13Z)); TG(20:0/20:2n6/24:1(15Z)); TG(20:0/20:2n6/18:2(9Z,12Z)); TG(20:0/20:2n6/18:3(6Z,9Z,12Z)); TG(20:0/20:2n6/20:2n6); TG(20:0/20:2n6/20:3n6); TG(20:0/20:2n6/20:4(5Z,8Z,11Z,14Z)); TG(20:0/20:2n6/22:2(13Z,16Z)); TG(20:0/20:2n6/22:4(7Z,10Z,13Z,16Z)); TG(20:0/20:2n6/22:5(4Z,7Z,10Z,13Z,16Z)); TG(20:0/20:2n6/18:3(9Z,12Z,15Z)); TG(20:0/20:2n6/18:4(6Z,9Z,12Z,15Z)); TG(20:0/20:2n6/20:4(8Z,11Z,14Z,17Z)); TG(20:0/20:2n6/20:5(5Z,8Z,11Z,14Z,17Z)); TG(20:0/20:2n6/22:5(7Z,10Z,13Z,16Z,19Z)); TG(20:0/20:2n6/22:6(4Z,7Z,10Z,13Z,16Z,19Z)); TG(20:0/20:2n6/O-18:0); TG(20:0/20:3n6/20:0); TG(20:0/20:3n6/22:0); TG(20:0/20:3n6/24:0); TG(20:0/20:3n6/14:1(9Z)); TG(20:0/20:3n6/16:1(9Z)); TG(20:0/20:3n6/18:1(11Z)); TG(20:0/20:3n6/18:1(9Z)); TG(20:0/20:3n6/20:1(11Z)); TG(20:0/20:3n6/20:3(5Z,8Z,11Z)); TG(20:0/20:3n6/22:1(13Z)); TG(20:0/20:3n6/24:1(15Z)); TG(20:0/20:3n6/18:2(9Z,12Z)); TG(20:0/20:3n6/18:3(6Z,9Z,12Z)); TG(20:0/20:3n6/20:2n6); TG(20:0/20:3n6/20:3n6); TG(20:0/20:3n6/20:4(5Z,8Z,11Z,14Z)); TG(20:0/20:3n6/22:2(13Z,16Z)); TG(20:0/20:3n6/22:4(7Z,10Z,13Z,16Z)); TG(20:0/20:3n6/22:5(4Z,7Z,10Z,13Z,16Z)); TG(20:0/20:3n6/18:3(9Z,12Z,15Z)); TG(20:0/20:3n6/18:4(6Z,9Z,12Z,15Z)); TG(20:0/20:3n6/20:4(8Z,11Z,14Z,17Z)); TG(20:0/20:3n6/20:5(5Z,8Z,11Z,14Z,17Z)); TG(20:0/20:3n6/22:5(7Z,10Z,13Z,16Z,19Z)); TG(20:0/20:3n6/22:6(4Z,7Z,10Z,13Z,16Z,19Z)); TG(20:0/20:3n6/O-18:0); TG(20:0/20:4(5Z,8Z,11Z,14Z)/20:0); TG(20:0/20:4(5Z,8Z,11Z,14Z)/22:0); TG(20:0/20:4(5Z,8Z,11Z,14Z)/24:0); TG(20:0/20:4(5Z,8Z,11Z,14Z)/14:1(9Z)); TG(20:0/20:4(5Z,8Z,11Z,14Z)/16:1(9Z)); TG(20:0/20:4(5Z,8Z,11Z,14Z)/18:1(11Z)); TG(20:0/20:4(5Z,8Z,11Z,14Z)/18:1(9Z)); TG(20:0/20:4(5Z,8Z,11Z,14Z)/20:1(11Z)); TG(20:0/20:4(5Z,8Z,11Z,14Z)/20:3(5Z,8Z,11Z)); TG(20:0/20:4(5Z,8Z,11Z,14Z)/22:1(13Z)); TG(20:0/20:4(5Z,8Z,11Z,14Z)/24:1(15Z)); TG(20:0/20:4(5Z,8Z,11Z,14Z)/18:2(9Z,12Z)); TG(20:0/20:4(5Z,8Z,11Z,14Z)/18:3(6Z,9Z,12Z)); TG(20:0/20:4(5Z,8Z,11Z,14Z)/20:2n6); TG(20:0/20:4(5Z,8Z,11Z,14Z)/20:3n6); TG(20:0/20:4(5Z,8Z,11Z,14Z)/22:2(13Z,16Z)); TG(20:0/20:4(5Z,8Z,11Z,14Z)/22:4(7Z,10Z,13Z,16Z)); TG(20:0/20:4(5Z,8Z,11Z,14Z)/22:5(4Z,7Z,10Z,13Z,16Z)); TG(20:0/20:4(5Z,8Z,11Z,14Z)/18:3(9Z,12Z,15Z)); TG(20:0/20:4(5Z,8Z,11Z,14Z)/18:4(6Z,9Z,12Z,15Z)); TG(20:0/20:4(5Z,8Z,11Z,14Z)/20:4(8Z,11Z,14Z,17Z)); TG(20:0/20:4(5Z,8Z,11Z,14Z)/20:5(5Z,8Z,11Z,14Z,17Z)); TG(20:0/20:4(5Z,8Z,11Z,14Z)/22:5(7Z,10Z,13Z,16Z,19Z)); TG(20:0/20:4(5Z,8Z,11Z,14Z)/22:6(4Z,7Z,10Z,13Z,16Z,19Z)); TG(20:0/20:4(5Z,8Z,11Z,14Z)/O-18:0); TG(20:0/22:2(13Z,16Z)/20:0); TG(20:0/22:2(13Z,16Z)/22:0); TG(20:0/22:2(13Z,16Z)/24:0); TG(20:0/22:2(13Z,16Z)/14:1(9Z)); TG(20:0/22:2(13Z,16Z)/16:1(9Z)); TG(20:0/22:2(13Z,16Z)/18:1(11Z)); TG(20:0/22:2(13Z,16Z)/18:1(9Z)); TG(20:0/22:2(13Z,16Z)/20:1(11Z)); TG(20:0/22:2(13Z,16Z)/20:3(5Z,8Z,11Z)); TG(20:0/22:2(13Z,16Z)/22:1(13Z)); TG(20:0/22:2(13Z,16Z)/24:1(15Z)); TG(20:0/22:2(13Z,16Z)/18:2(9Z,12Z)); TG(20:0/22:2(13Z,16Z)/18:3(6Z,9Z,12Z)); TG(20:0/22:2(13Z,16Z)/20:2n6); TG(20:0/22:2(13Z,16Z)/20:3n6); TG(20:0/22:2(13Z,16Z)/20:4(5Z,8Z,11Z,14Z)); TG(20:0/22:2(13Z,16Z)/22:2(13Z,16Z)); TG(20:0/22:2(13Z,16Z)/22:4(7Z,10Z,13Z,16Z)); TG(20:0/22:2(13Z,16Z)/22:5(4Z,7Z,10Z,13Z,16Z)); TG(20:0/22:2(13Z,16Z)/18:3(9Z,12Z,15Z)); TG(20:0/22:2(13Z,16Z)/18:4(6Z,9Z,12Z,15Z)); TG(20:0/22:2(13Z,16Z)/20:4(8Z,11Z,14Z,17Z)); TG(20:0/22:2(13Z,16Z)/20:5(5Z,8Z,11Z,14Z,17Z)); TG(20:0/22:2(13Z,16Z)/22:5(7Z,10Z,13Z,16Z,19Z)); TG(20:0/22:2(13Z,16Z)/22:6(4Z,7Z,10Z,13Z,16Z,19Z)); TG(20:0/22:2(13Z,16Z)/O-18:0); TG(20:0/22:4(7Z,10Z,13Z,16Z)/20:0); TG(20:0/22:4(7Z,10Z,13Z,16Z)/22:0); TG(20:0/22:4(7Z,10Z,13Z,16Z)/24:0); TG(20:0/22:4(7Z,10Z,13Z,16Z)/14:1(9Z)); TG(20:0/22:4(7Z,10Z,13Z,16Z)/16:1(9Z)); TG(20:0/22:4(7Z,10Z,13Z,16Z)/18:1(11Z)); TG(20:0/22:4(7Z,10Z,13Z,16Z)/18:1(9Z)); TG(20:0/22:4(7Z,10Z,13Z,16Z)/20:1(11Z)); TG(20:0/22:4(7Z,10Z,13Z,16Z)/20:3(5Z,8Z,11Z)); TG(20:0/22:4(7Z,10Z,13Z,16Z)/22:1(13Z)); TG(20:0/22:4(7Z,10Z,13Z,16Z)/24:1(15Z)); TG(20:0/22:4(7Z,10Z,13Z,16Z)/18:2(9Z,12Z)); TG(20:0/22:4(7Z,10Z,13Z,16Z)/18:3(6Z,9Z,12Z)); TG(20:0/22:4(7Z,10Z,13Z,16Z)/20:2n6); TG(20:0/22:4(7Z,10Z,13Z,16Z)/20:3n6); TG(20:0/22:4(7Z,10Z,13Z,16Z)/20:4(5Z,8Z,11Z,14Z)); TG(20:0/22:4(7Z,10Z,13Z,16Z)/22:2(13Z,16Z)); TG(20:0/22:4(7Z,10Z,13Z,16Z)/22:4(7Z,10Z,13Z,16Z)); TG(20:0/22:4(7Z,10Z,13Z,16Z)/22:5(4Z,7Z,10Z,13Z,16Z)); TG(20:0/22:4(7Z,10Z,13Z,16Z)/18:3(9Z,12Z,15Z)); TG(20:0/22:4(7Z,10Z,13Z,16Z)/18:4(6Z,9Z,12Z,15Z)); TG(20:0/22:4(7Z,10Z,13Z,16Z)/20:4(8Z,11Z,14Z,17Z)); TG(20:0/22:4(7Z,10Z,13Z,16Z)/20:5(5Z,8Z,11Z,14Z,17Z)); TG(20:0/22:4(7Z,10Z,13Z,16Z)/22:5(7Z,10Z,13Z,16Z,19Z)); TG(20:0/22:4(7Z,10Z,13Z,16Z)/22:6(4Z,7Z,10Z,13Z,16Z,19Z)); TG(20:0/22:4(7Z,10Z,13Z,16Z)/O-18:0); TG(20:0/22:5(4Z,7Z,10Z,13Z,16Z)/20:0); TG(20:0/22:5(4Z,7Z,10Z,13Z,16Z)/22:0); TG(20:0/22:5(4Z,7Z,10Z,13Z,16Z)/24:0); TG(20:0/22:5(4Z,7Z,10Z,13Z,16Z)/14:1(9Z)); TG(20:0/22:5(4Z,7Z,10Z,13Z,16Z)/16:1(9Z)); TG(20:0/22:5(4Z,7Z,10Z,13Z,16Z)/18:1(11Z)); TG(20:0/22:5(4Z,7Z,10Z,13Z,16Z)/18:1(9Z)); TG(20:0/22:5(4Z,7Z,10Z,13Z,16Z)/20:1(11Z)); TG(20:0/22:5(4Z,7Z,10Z,13Z,16Z)/20:3(5Z,8Z,11Z)); TG(20:0/22:5(4Z,7Z,10Z,13Z,16Z)/22:1(13Z)); TG(20:0/22:5(4Z,7Z,10Z,13Z,16Z)/24:1(15Z)); TG(20:0/22:5(4Z,7Z,10Z,13Z,16Z)/18:2(9Z,12Z)); TG(20:0/22:5(4Z,7Z,10Z,13Z,16Z)/18:3(6Z,9Z,12Z)); TG(20:0/22:5(4Z,7Z,10Z,13Z,16Z)/20:2n6); TG(20:0/22:5(4Z,7Z,10Z,13Z,16Z)/20:3n6); TG(20:0/22:5(4Z,7Z,10Z,13Z,16Z)/20:4(5Z,8Z,11Z,14Z)); TG(20:0/22:5(4Z,7Z,10Z,13Z,16Z)/22:2(13Z,16Z)); TG(20:0/22:5(4Z,7Z,10Z,13Z,16Z)/22:4(7Z,10Z,13Z,16Z)); TG(20:0/22:5(4Z,7Z,10Z,13Z,16Z)/22:5(4Z,7Z,10Z,13Z,16Z)); TG(20:0/22:5(4Z,7Z,10Z,13Z,16Z)/18:3(9Z,12Z,15Z)); TG(20:0/22:5(4Z,7Z,10Z,13Z,16Z)/18:4(6Z,9Z,12Z,15Z)); TG(20:0/22:5(4Z,7Z,10Z,13Z,16Z)/20:4(8Z,11Z,14Z,17Z)); TG(20:0/22:5(4Z,7Z,10Z,13Z,16Z)/20:5(5Z,8Z,11Z,14Z,17Z)); TG(20:0/22:5(4Z,7Z,10Z,13Z,16Z)/22:5(7Z,10Z,13Z,16Z,19Z)); TG(20:0/22:5(4Z,7Z,10Z,13Z,16Z)/22:6(4Z,7Z,10Z,13Z,16Z,19Z)); TG(20:0/22:5(4Z,7Z,10Z,13Z,16Z)/O-18:0); TG(20:0/18:3(9Z,12Z,15Z)/20:0); TG(20:0/18:3(9Z,12Z,15Z)/22:0); TG(20:0/18:3(9Z,12Z,15Z)/24:0); TG(20:0/18:3(9Z,12Z,15Z)/14:1(9Z)); TG(20:0/18:3(9Z,12Z,15Z)/16:1(9Z)); TG(20:0/18:3(9Z,12Z,15Z)/18:1(11Z)); TG(20:0/18:3(9Z,12Z,15Z)/18:1(9Z)); TG(20:0/18:3(9Z,12Z,15Z)/20:1(11Z)); TG(20:0/18:3(9Z,12Z,15Z)/20:3(5Z,8Z,11Z)); TG(20:0/18:3(9Z,12Z,15Z)/22:1(13Z)); TG(20:0/18:3(9Z,12Z,15Z)/24:1(15Z)); TG(20:0/18:3(9Z,12Z,15Z)/18:2(9Z,12Z)); TG(20:0/18:3(9Z,12Z,15Z)/18:3(6Z,9Z,12Z)); TG(20:0/18:3(9Z,12Z,15Z)/20:2n6); TG(20:0/18:3(9Z,12Z,15Z)/20:3n6); TG(20:0/18:3(9Z,12Z,15Z)/20:4(5Z,8Z,11Z,14Z)); TG(20:0/18:3(9Z,12Z,15Z)/22:2(13Z,16Z)); TG(20:0/18:3(9Z,12Z,15Z)/22:4(7Z,10Z,13Z,16Z)); TG(20:0/18:3(9Z,12Z,15Z)/22:5(4Z,7Z,10Z,13Z,16Z)); TG(20:0/18:3(9Z,12Z,15Z)/18:3(9Z,12Z,15Z)); TG(20:0/18:3(9Z,12Z,15Z)/18:4(6Z,9Z,12Z,15Z)); TG(20:0/18:3(9Z,12Z,15Z)/20:4(8Z,11Z,14Z,17Z)); TG(20:0/18:3(9Z,12Z,15Z)/20:5(5Z,8Z,11Z,14Z,17Z)); TG(20:0/18:3(9Z,12Z,15Z)/22:5(7Z,10Z,13Z,16Z,19Z)); TG(20:0/18:3(9Z,12Z,15Z)/22:6(4Z,7Z,10Z,13Z,16Z,19Z)); TG(20:0/18:3(9Z,12Z,15Z)/O-18:0); TG(20:0/18:4(6Z,9Z,12Z,15Z)/20:0); TG(20:0/18:4(6Z,9Z,12Z,15Z)/22:0); TG(20:0/18:4(6Z,9Z,12Z,15Z)/24:0); TG(20:0/18:4(6Z,9Z,12Z,15Z)/14:1(9Z)); TG(20:0/18:4(6Z,9Z,12Z,15Z)/16:1(9Z)); TG(20:0/18:4(6Z,9Z,12Z,15Z)/18:1(11Z)); TG(20:0/18:4(6Z,9Z,12Z,15Z)/18:1(9Z)); TG(20:0/18:4(6Z,9Z,12Z,15Z)/20:1(11Z)); TG(20:0/18:4(6Z,9Z,12Z,15Z)/20:3(5Z,8Z,11Z)); TG(20:0/18:4(6Z,9Z,12Z,15Z)/22:1(13Z)); TG(20:0/18:4(6Z,9Z,12Z,15Z)/24:1(15Z)); TG(20:0/18:4(6Z,9Z,12Z,15Z)/18:2(9Z,12Z)); TG(20:0/18:4(6Z,9Z,12Z,15Z)/18:3(6Z,9Z,12Z)); TG(20:0/18:4(6Z,9Z,12Z,15Z)/20:2n6); TG(20:0/18:4(6Z,9Z,12Z,15Z)/20:3n6); TG(20:0/18:4(6Z,9Z,12Z,15Z)/20:4(5Z,8Z,11Z,14Z)); TG(20:0/18:4(6Z,9Z,12Z,15Z)/22:2(13Z,16Z)); TG(20:0/18:4(6Z,9Z,12Z,15Z)/22:4(7Z,10Z,13Z,16Z)); TG(20:0/18:4(6Z,9Z,12Z,15Z)/22:5(4Z,7Z,10Z,13Z,16Z)); TG(20:0/18:4(6Z,9Z,12Z,15Z)/18:3(9Z,12Z,15Z)); TG(20:0/18:4(6Z,9Z,12Z,15Z)/18:4(6Z,9Z,12Z,15Z)); TG(20:0/18:4(6Z,9Z,12Z,15Z)/20:4(8Z,11Z,14Z,17Z)); TG(20:0/18:4(6Z,9Z,12Z,15Z)/20:5(5Z,8Z,11Z,14Z,17Z)); TG(20:0/18:4(6Z,9Z,12Z,15Z)/22:5(7Z,10Z,13Z,16Z,19Z)); TG(20:0/18:4(6Z,9Z,12Z,15Z)/22:6(4Z,7Z,10Z,13Z,16Z,19Z)); TG(20:0/18:4(6Z,9Z,12Z,15Z)/O-18:0); TG(20:0/20:4(8Z,11Z,14Z,17Z)/20:0); TG(20:0/20:4(8Z,11Z,14Z,17Z)/22:0); TG(20:0/20:4(8Z,11Z,14Z,17Z)/24:0); TG(20:0/20:4(8Z,11Z,14Z,17Z)/14:1(9Z))